KBase model GCF_000016085.1: One carbon pool by folate
Organism: Chlorobium phaeovibrioides DSM 265
7 reactions and 4 genes.
The model file names no subsystems; reactions are grouped by the subsystem or pathway that their identifiers have in BiGG, VMH, KEGG or MetaCyc, so a group may be only a fragment of its pathway.

reaction | equation | compartment | EC | gene rule | PMID
5-methyltetrahydrofolate:NADP+ oxidoreductase | NADP + 5-Methyltetrahydrofolate <=> NADPH + H+ + 5-10-Methylenetetrahydrofolate | cytosol | 1.5.1.20 | CVIB_RS03635 | -
5,10-methylenetetrahydrofolate:NADP+ oxidoreductase | NADP + 5-10-Methylenetetrahydrofolate <=> NADPH + 5-10-Methenyltetrahydrofolate | cytosol | 1.5.1.5 | CVIB_RS04955 | -
5,10-Methenyltetrahydrofolate 5-hydrolase(decyclizing) | H2O + 5-10-Methenyltetrahydrofolate <=> H+ + 10-Formyltetrahydrofolate | cytosol | 3.5.4.9 | CVIB_RS04955 | -
5-methyltetrahydrofolate:NAD+ oxidoreductase | NAD + 5-Methyltetrahydrofolate <=> NADH + H+ + 5-10-Methylenetetrahydrofolate | cytosol | 1.5.1.20 | CVIB_RS03635 | -
5-Formyltetrahydrofolate cyclo-ligase (ADP-forming) | ATP + 5-Formyltetrahydrofolate => ADP + Phosphate + 5-10-Methenyltetrahydrofolate | cytosol | 6.3.3.2 | CVIB_RS04625 | -
5,6,7,8-Tetrahydrofolate:NADP+ oxidoreductase | NADP + Tetrahydrofolate <=> NADPH + H+ + Dihydrofolate | cytosol | 1.5.1.3 | CVIB_RS07705 | -
Dihydrofolate:NADP+ oxidoreductase | NADP + Dihydrofolate <=> NADPH + H+ + Folate | cytosol | 1.5.1.3 | CVIB_RS07705 | -

Genes: CVIB_RS03635, CVIB_RS04955, CVIB_RS04625, CVIB_RS07705